One subsystem of Path2Models BMID000000140649, a genome-scale metabolic model of Desulfohalobium retbaense (strain DSM 5692): 44 reactions and 9 genes.
The model assigns no subsystems; reactions are grouped by the KEGG pathway of their KEGG reaction, so a group may be only a fragment of its pathway. Arrows are two-way because the pipeline did not curate directions.

1. R07765, EC 1.3.1.93
   H(+) + NADH(2-) + (2E)-Octadecenoyl-[acp] ⇌ Octadecanoyl-[acyl-carrier protein] + NAD(+)  (intracellular)
   Genes: Dret_1971

2. Hexadecanoyl-[acyl-carrier protein]:malonyl-CoA C-acyltransferase(decarboxylating, oxoacyl- and enoyl-reducing), EC 1.3.1.9, 2.3.1.86
   H(+) + NADH(2-) + trans-Hexadec-2-enoyl-[acp] ⇌ NAD(+) + palmitoyl-[acyl-carrier protein]  (intracellular)
   Genes: Dret_1971

3. R07762, EC 2.3.1.179, 2.3.1.199, 2.3.1.41
   CO(2) + 3-Oxostearoyl-[acp] + holo-[acyl-carrier protein] ⇌ carboxyacetyl-[acyl-carrier protein] + palmitoyl-[acyl-carrier protein]  (intracellular)
   Genes: Dret_1417

4. Hexadecanoyl-[acyl-carrier protein:malonyl-CoA C-acyltransferase(decarboxylating, oxoacyl- and enoyl-reducing and thioester-hydrolysing), EC 1.3.1.10, 2.3.1.85
   H(+) + trans-Hexadec-2-enoyl-[acp] + NADPH ⇌ NADP(+) + palmitoyl-[acyl-carrier protein]  (intracellular)
   Genes: Dret_1971

5. R07763, EC 1.1.1.100
   H(+) + 3-Oxostearoyl-[acp] + NADPH ⇌ 3-Hydroxyoctadecanoyl-[acp] + NADP(+)  (intracellular)
   Genes: Dret_1415

6. R07764, EC 4.2.1.134
   H2O + (2E)-Octadecenoyl-[acp] ⇌ 3-Hydroxyoctadecanoyl-[acp]  (intracellular)
   Genes: Dret_2228

7. (3R)-3-Hydroxypalmitoyl-[acyl-carrier-protein]:NADP+ oxidoreductase, EC 1.1.1.100, 2.3.1.85, 2.3.1.86
   H(+) + 3-oxopalmitoyl-[acyl-carrier protein] + NADPH ⇌ (3R)-3-Hydroxypalmitoyl-[acyl-carrier protein] + NADP(+)  (intracellular)
   Genes: Dret_1415

8. (3R)-3-Hydroxypalmitoyl-[acyl-carrier-protein] hydro-lyase, EC 2.3.1.85, 2.3.1.86, 4.2.1.59, 4.2.1.61
   H2O + trans-Hexadec-2-enoyl-[acp] ⇌ (3R)-3-Hydroxypalmitoyl-[acyl-carrier protein]  (intracellular)
   Genes: Dret_2228

9. (3R)-3-Hydroxytetradecanoyl-[acyl-carrier-protein]:NADP+ oxidoreductase, EC 1.1.1.100, 2.3.1.85, 2.3.1.86
   H(+) + 3-Oxotetradecanoyl-[acp] + NADPH ⇌ (3R)-3-Hydroxytetradecanoyl-[acyl-carrier protein] + NADP(+)  (intracellular)
   Genes: Dret_1415

10. (3R)-3-Hydroxypalmitoyl-[acyl-carrier-protein] hydro-lyase, EC 2.3.1.85, 2.3.1.86, 4.2.1.59, 4.2.1.61
   H2O + trans-Tetradec-2-enoyl-[acp] ⇌ (3R)-3-Hydroxytetradecanoyl-[acyl-carrier protein]  (intracellular)
   Genes: Dret_2228

11. (3R)-3-Hydroxydodecanoyl-[acyl-carrier-protein]:NADP+ oxidoreductase, EC 1.1.1.100, 2.3.1.85, 2.3.1.86
   H(+) + 3-Oxododecanoyl-[acp] + NADPH ⇌ (R)-3-Hydroxydodecanoyl-[acp] + NADP(+)  (intracellular)
   Genes: Dret_1415

12. (3R)-3-Hydroxybutanoyl-[acyl-carrier-protein] hydro-lyase, EC 2.3.1.85, 2.3.1.86, 4.2.1.58, 4.2.1.59, 4.2.1.60, 4.2.1.61
   H2O + trans-Dodec-2-enoyl-[acp] ⇌ (R)-3-Hydroxydodecanoyl-[acp]  (intracellular)
   Genes: Dret_2228

13. (3R)-3-Hydroxydecanoyl-[acyl-carrier-protein]:NADP+ oxidoreductase, EC 1.1.1.100, 2.3.1.85, 2.3.1.86
   H(+) + 3-Oxodecanoyl-[acp] + NADPH ⇌ (3R)-3-Hydroxydecanoyl-[acyl-carrier protein] + NADP(+)  (intracellular)
   Genes: Dret_1415

14. (3R)-3-Hydroxybutanoyl-[acyl-carrier-protein] hydro-lyase, EC 2.3.1.85, 2.3.1.86, 4.2.1.58, 4.2.1.59, 4.2.1.60, 4.2.1.61
   H2O + trans-Dec-2-enoyl-[acp] ⇌ (3R)-3-Hydroxydecanoyl-[acyl-carrier protein]  (intracellular)
   Genes: Dret_2228

15. (3R)-3-Hydroxyoctanoyl-[acyl-carrier-protein]:NADP+ oxidoreductase, EC 1.1.1.100, 2.3.1.85, 2.3.1.86
   H(+) + 3-Oxooctanoyl-[acp] + NADPH ⇌ (3R)-3-Hydroxyoctanoyl-[acyl-carrier protein] + NADP(+)  (intracellular)
   Genes: Dret_1415

16. (3R)-3-Hydroxybutanoyl-[acyl-carrier-protein] hydro-lyase, EC 2.3.1.85, 2.3.1.86, 4.2.1.58, 4.2.1.59, 4.2.1.61
   H2O + trans-Oct-2-enoyl-[acp] ⇌ (3R)-3-Hydroxyoctanoyl-[acyl-carrier protein]  (intracellular)
   Genes: Dret_2228

17. (3R)-3-Hydroxyhexanoyl-[acyl-carrier-protein]:NADP+ oxidoreductase, EC 1.1.1.100, 2.3.1.85, 2.3.1.86
   H(+) + 3-Oxohexanoyl-[acp] + NADPH ⇌ (R)-3-Hydroxyhexanoyl-[acp] + NADP(+)  (intracellular)
   Genes: Dret_1415

18. (3R)-3-Hydroxybutanoyl-[acyl-carrier-protein] hydro-lyase, EC 2.3.1.85, 2.3.1.86, 4.2.1.58, 4.2.1.59
   H2O + trans-Hex-2-enoyl-[acp] ⇌ (R)-3-Hydroxyhexanoyl-[acp]  (intracellular)
   Genes: Dret_2228

19. (3R)-3-Hydroxybutanoyl-[acyl-carrier protein]:NADP+ oxidoreductase, EC 1.1.1.100, 2.3.1.85, 2.3.1.86
   H(+) + acetoacetyl-[acyl-carrier protein] + NADPH ⇌ NADP(+) + (3R)-3-Hydroxybutanoyl-[acyl-carrier protein]  (intracellular)
   Genes: Dret_1415

20. (3R)-3-Hydroxybutanoyl-[acyl-carrier-protein] hydro-lyase, EC 4.2.1.58, 4.2.1.59
   H2O + But-2-enoyl-[acyl-carrier protein] ⇌ (3R)-3-Hydroxybutanoyl-[acyl-carrier protein]  (intracellular)
   Genes: Dret_2228

21. Tetradecanoyl-[acyl-carrier protein]:malonyl-CoA C-acyltransferase(decarboxylating, oxoacyl- and enoyl-reducing and thioester-hydrolysing), EC 1.3.1.10, 2.3.1.85
   H(+) + trans-Tetradec-2-enoyl-[acp] + NADPH ⇌ NADP(+) + myristoyl-[acyl-carrier protein]  (intracellular)
   Genes: Dret_1971

22. Tetradecanoyl-[acyl-carrier protein]:malonyl-[acyl-carrier-protein] C-acyltransferase (decarboxylating), EC 2.3.1.179, 2.3.1.180, 2.3.1.41, 2.3.1.85, 2.3.1.86
   CO(2) + 3-oxopalmitoyl-[acyl-carrier protein] + holo-[acyl-carrier protein] ⇌ carboxyacetyl-[acyl-carrier protein] + myristoyl-[acyl-carrier protein]  (intracellular)
   Genes: Dret_1417

23. Acyl-[acyl-carrier-protein]:malonyl-[acyl-carrier-protein] C-acyltransferase (decarboxylating), EC 2.3.1.179, 2.3.1.180, 2.3.1.41, 2.3.1.85, 2.3.1.86
   acetyl-[acyl-carrier protein] + carboxyacetyl-[acyl-carrier protein] ⇌ acetoacetyl-[acyl-carrier protein] + CO(2) + holo-[acyl-carrier protein]  (intracellular)
   Genes: Dret_1414 or Dret_1417

24. acetyl-CoA:[acyl-carrier-protein] S-acetyltransferase, EC 2.3.1.179, 2.3.1.180, 2.3.1.38, 2.3.1.41, 2.3.1.85, 2.3.1.86
   CoA + acetyl-[acyl-carrier protein] ⇌ acetyl-CoA(4-) + holo-[acyl-carrier protein]  (intracellular)
   Genes: Dret_1414

25. dodecanoyl-[acyl-carrier-protein]:malonyl-[acyl-carrier-protein] C-acyltransferase (decarboxylating), EC 2.3.1.179, 2.3.1.180, 2.3.1.41, 2.3.1.85, 2.3.1.86
   CO(2) + 3-Oxotetradecanoyl-[acp] + holo-[acyl-carrier protein] ⇌ carboxyacetyl-[acyl-carrier protein] + a dodecanoyl-[acp]  (intracellular)
   Genes: Dret_1417

26. Dodecanoyl-[acyl-carrier protein]:malonyl-CoA C-acyltransferase(decarboxylating, oxoacyl- and enoyl-reducing), EC 1.3.1.9, 2.3.1.86
   H(+) + NADH(2-) + trans-Dodec-2-enoyl-[acp] ⇌ a dodecanoyl-[acp] + NAD(+)  (intracellular)
   Genes: Dret_1971

27. Dodecanoyl-[acyl-carrier protein]: malonyl-CoA C-acyltransferase(decarboxylating, oxoacyl- and enoyl-reducing and thioester-hydrolysing), EC 1.3.1.10, 2.3.1.85
   H(+) + trans-Dodec-2-enoyl-[acp] + NADPH ⇌ NADP(+) + a dodecanoyl-[acp]  (intracellular)
   Genes: Dret_1971

28. Dodecanoyl-[acyl-carrier-protein] hydrolase, EC 3.1.2.14, 3.1.2.21
   H2O + a dodecanoyl-[acp] ⇌ H(+) + laurate + holo-[acyl-carrier protein]  (intracellular)

29. Decanoyl-[acyl-carrier protein]:malonyl-[acyl-carrier-protein] C-acyltransferase (decarboxylating), EC 2.3.1.179, 2.3.1.180, 2.3.1.41, 2.3.1.85, 2.3.1.86
   CO(2) + 3-Oxododecanoyl-[acp] + holo-[acyl-carrier protein] ⇌ decanoyl-[acyl-carrier protein] + carboxyacetyl-[acyl-carrier protein]  (intracellular)
   Genes: Dret_1417

30. Decanoyl-[acyl-carrier protein]:malonyl-CoA C-acyltransferase(decarboxylating, oxoacyl- and enoyl-reducing), EC 1.3.1.9, 2.3.1.86
   H(+) + NADH(2-) + trans-Dec-2-enoyl-[acp] ⇌ decanoyl-[acyl-carrier protein] + NAD(+)  (intracellular)
   Genes: Dret_1971

31. Decanoyl-[acyl-carrier protein]:malonyl-CoA C-acyltransferase(decarboxylating, oxoacyl- and enoyl-reducing and thioester-hydrolysing), EC 1.3.1.10, 2.3.1.85
   H(+) + trans-Dec-2-enoyl-[acp] + NADPH ⇌ decanoyl-[acyl-carrier protein] + NADP(+)  (intracellular)
   Genes: Dret_1971

32. Octanoyl-[acyl-carrier protein]:malonyl-CoA C-acyltransferase(decarboxylating, oxoacyl- and enoyl-reducing and thioester-hydrolysing), EC 1.3.1.10, 2.3.1.85
   H(+) + trans-Oct-2-enoyl-[acp] + NADPH ⇌ NADP(+) + octanoyl-[acyl-carrier protein]  (intracellular)
   Genes: Dret_1971

33. Hexanoyl-[acyl-carrier protein]:oxoacyl- and enoyl-reducing and thioester-hydrolysing), EC 1.3.1.10, 2.3.1.85
   H(+) + trans-Hex-2-enoyl-[acp] + NADPH ⇌ Hexanoyl-[acp] + NADP(+)  (intracellular)
   Genes: Dret_1971

34. hexanoyl-[acyl-carrier protein]:malonyl-[acyl-carrier-protein] C-acyltransferase (decarboxylating), EC 2.3.1.179, 2.3.1.180, 2.3.1.41, 2.3.1.85, 2.3.1.86
   CO(2) + 3-Oxooctanoyl-[acp] + holo-[acyl-carrier protein] ⇌ carboxyacetyl-[acyl-carrier protein] + Hexanoyl-[acp]  (intracellular)
   Genes: Dret_1417

35. Hexanoyl-[acyl-carrier protein]:malonyl-CoA C-acyltransferase(decarboxylating, oxoacyl- and enoyl-reducing), EC 1.3.1.9, 2.3.1.86
   H(+) + NADH(2-) + trans-Hex-2-enoyl-[acp] ⇌ Hexanoyl-[acp] + NAD(+)  (intracellular)
   Genes: Dret_1971

36. Tetradecanoyl-[acyl-carrier protein]:malonyl-CoA C-acyltransferase(decarboxylating, oxoacyl- and enoyl-reducing), EC 1.3.1.9, 2.3.1.86
   H(+) + NADH(2-) + trans-Tetradec-2-enoyl-[acp] ⇌ myristoyl-[acyl-carrier protein] + NAD(+)  (intracellular)
   Genes: Dret_1971

37. Octanoyl-[acyl-carrier protein]:malonyl-CoA C-acyltransferase(decarboxylating, oxoacyl- and enoyl-reducing), EC 1.3.1.9, 2.3.1.86
   H(+) + NADH(2-) + trans-Oct-2-enoyl-[acp] ⇌ NAD(+) + octanoyl-[acyl-carrier protein]  (intracellular)
   Genes: Dret_1971

38. Butyryl-[acyl-carrier protein]:malonyl-CoA C-acyltransferase(decarboxylating, oxoacyl- and enoyl-reducing), EC 1.3.1.9, 2.3.1.86
   H(+) + NADH(2-) + But-2-enoyl-[acyl-carrier protein] ⇌ Butyryl-[acp] + NAD(+)  (intracellular)
   Genes: Dret_1971

39. butyryl-[acyl-carrier protein]:malonyl-[acyl-carrier-protein] C-acyltransferase (decarboxylating), EC 2.3.1.179, 2.3.1.180, 2.3.1.41, 2.3.1.85, 2.3.1.86
   CO(2) + 3-Oxohexanoyl-[acp] + holo-[acyl-carrier protein] ⇌ carboxyacetyl-[acyl-carrier protein] + Butyryl-[acp]  (intracellular)
   Genes: Dret_1417

40. Butyryl-[acyl-carrier protein]:malonyl-CoA C-acyltransferase(decarboxylating, oxoacyl- and enoyl-reducing and thioester-hydrolysing), EC 1.3.1.10
   H(+) + But-2-enoyl-[acyl-carrier protein] + NADPH ⇌ Butyryl-[acp] + NADP(+)  (intracellular)
   Genes: Dret_1971

41. Octanoyl-[acyl-carrier protein]:malonyl-[acyl-carrier-protein] C-acyltransferase (decarboxylating), EC 2.3.1.179, 2.3.1.180, 2.3.1.41, 2.3.1.85, 2.3.1.86
   CO(2) + 3-Oxodecanoyl-[acp] + holo-[acyl-carrier protein] ⇌ carboxyacetyl-[acyl-carrier protein] + octanoyl-[acyl-carrier protein]  (intracellular)
   Genes: Dret_1417

42. Malonyl-CoA:[acyl-carrier-protein] S-malonyltransferase, EC 2.3.1.0, 2.3.1.39, 2.3.1.85, 2.3.1.86
   CoA + carboxyacetyl-[acyl-carrier protein] ⇌ malonyl-CoA(5-) + holo-[acyl-carrier protein]  (intracellular)
   Genes: Dret_1317

43. Acetyl-CoA:carbon-dioxide ligase (ADP-forming), EC 6.4.1.2
   H(+) + malonyl-CoA(5-) + ADP + phosphate ⇌ acetyl-CoA(4-) + ATP + bicarbonate  (intracellular)
   Genes: Dret_1121

44. Palmitate:CoA ligase (AMP-forming), EC 6.2.1.12, 6.2.1.3
   diphosphate(3-) + AMP + palmitoyl-CoA ⇌ palmitate + CoA + ATP  (intracellular)
   Genes: Dret_0042 or Dret_1756

Subsystem: Fatty acid biosynthesis